AGORA 1.03 Bacillus sonorensis L12: Reactions with no subsystem
Organism: Bacillus sonorensis L12
17 reactions and 25 genes.

1. ATP synthase (four protons for one ATP)
   ADP [cytosol] + 4 H+ [extracellular space] + phosphate [cytosol] → ATP [cytosol] + H2O [cytosol] + 3 H+ [cytosol]
   Genes: 1274524.3.peg.3731 and 1274524.3.peg.3732 and 1274524.3.peg.3733 and 1274524.3.peg.3734 and 1274524.3.peg.3735 and 1274524.3.peg.3736 and 1274524.3.peg.3737 and 1274524.3.peg.3738

2. cytochrome oxidase bd (ubiquinol-8: 2 protons)
   2 H+ [cytosol] + 0.5 O2 [cytosol] + Ubiquinol-8 [cytosol] → H2O [cytosol] + 2 H+ [extracellular space] + Ubiquinone-8 [cytosol]
   Genes: 1274524.3.peg.384 and 1274524.3.peg.385 and 1274524.3.peg.386

3. menaquinol oxidase (7:2 protons)
   4 H+ [cytosol] + Menaquinol 7 [cytosol] + 0.5 O2 [cytosol] → H2O [cytosol] + 4 H+ [extracellular space] + Menaquinone 7 [cytosol]
   Genes: g.31657.CDS.3098 and g.31657.CDS.3830 and g.31657.CDS.3839 and g.31657.CDS.3612

4. FMNH2-dependent monooxygenase, EC 1.14.14.5
   Reduced FMN + Isethionic acid + O2 → FMN + glycolaldehyde + H2O + H+ + Sulfite  (cytosol)
   Genes: g.31657.CDS.316

5. FMNH2-dependent monooxygenase (methanesulfonate), EC 1.14.14.34, 1.14.14.5, 1.14.14.
   Reduced FMN + methanesulfonate + O2 → formaldehyde + FMN + H2O + H+ + Sulfite  (cytosol)
   Genes: g.31657.CDS.316

6. FMNH2-dependent monooxygenase (ethanesulfonate)
   ethanesulfonate + Reduced FMN + O2 → acetaldehyde + FMN + H2O + H+ + Sulfite  (cytosol)
   Genes: g.31657.CDS.316

7. FMNH2-dependent monooxygenase (butanesulfonate), EC 1.14.14.5
   butanesulfonate + Reduced FMN + O2 → Butanal + FMN + H2O + H+ + Sulfite  (cytosol)
   Genes: g.31657.CDS.316

8. FMN-dependent monooxygenase (hexanesulfonate)
   Reduced FMN + hexanesulfonate + O2 → FMN + H2O + H+ + hexanal + Sulfite  (cytosol)
   Genes: g.31657.CDS.316

9. FMNH2-dependent monooxygenase (sulfoacetate)
   Reduced FMN + O2 + sulfoacetate → FMN + glyoxylate + H2O + H+ + Sulfite  (cytosol)
   Genes: g.31657.CDS.316

10. hydrogenase (ubiquinone-8: 2 protons)
   Hydrogen [cytosol] + 2 H+ [cytosol] + Ubiquinone-8 [cytosol] → 2 H+ [extracellular space] + Ubiquinol-8 [cytosol]
   Genes: unknown genes and (g.31657.CDS.760 or g.31657.CDS.4822) and unknown gene

11. NADH dehydrogenase (ubiquinone-8 )
   H+ + NADH + Ubiquinone-8 → NAD+ + Ubiquinol-8  (cytosol)
   Genes: (g.31657.CDS.3418 or g.31657.CDS.3248 or g.31657.CDS.1509) or g.31657.CDS.1855

12. NADH dehydrogenase (demethylmenaquinone-8 & 0 protons)
   2-Demethylmenaquinone 8 + H+ + NADH → 2-Demethylmenaquinol 8 + NAD+  (cytosol)
   Genes: (g.31657.CDS.3418 or g.31657.CDS.3248 or g.31657.CDS.1509) or g.31657.CDS.1855

13. nitrite Reductase (NADH), EC 1.7.1.15, 1.7.1.4
   5 H+ + 3 NADH + Nitrite → 2 H2O + 3 NAD+ + Ammonium  (cytosol)
   Genes: 1274524.3.peg.2939 or (1274524.3.peg.2941 and 1274524.3.peg.2942)

14. Nitrite reductase (NADP), EC 1.7.1.4
   5 H+ + 3 NADPH + Nitrite → 2 H2O + 3 NADP+ + Ammonium  (cytosol)
   Genes: 1274524.3.peg.2939 or (1274524.3.peg.2941 and 1274524.3.peg.2942)

15. cytochrome oxidase bd (menaquinol-8: 2 protons)
   2 H+ [cytosol] + Menaquinol 8 [cytosol] + 0.5 O2 [cytosol] → H2O [cytosol] + 2 H+ [extracellular space] + Menaquinone 8 [cytosol]
   Genes: 1274524.3.peg.384 and 1274524.3.peg.385 and 1274524.3.peg.386

16. NADH dehydrogenase (menaquinone-8 & 0 protons)
   H+ + Menaquinone 8 + NADH → Menaquinol 8 + NAD+  (cytosol)
   Genes: (g.31657.CDS.3418 or g.31657.CDS.1509 or g.31657.CDS.3248) or g.31657.CDS.1855

17. biomass180
   0.0079397 10-Formyltetrahydrofolate + 0.0079397 2-Demethylmenaquinone 8 + 0.0079397 5-Methyltetrahydrofolate + 0.0079397 acyl carrier protein + 0.0018061 Peptidoglycan polymer (n subunits) + 0.0079397 Adenosylcobalamin + 0.0018061 Anteisoheptadecanoyllipoteichoic acid (n=24), linked, unsubstituted + 0.0018061 Anteisoheptadecanoyllipoteichoic acid (n=24), linked, N-acetyl-D-glucosamine + 0.0018061 Anteisoheptadecanoyllipoteichoic acid (n=24), linked, D-alanine substituted + 0.0018061 Anteisoheptadecanoyllipoteichoic acid (n=24), linked, glucose substituted + 0.26756 L-alanine + 0.0079397 S-Adenosyl-L-methionine + 0.1934 L-argininium(1+) + 0.14833 L-asparagine + 0.14833 L-aspartate(1-) + 41.2914 ATP + 0.0079397 calcium(2+) + 0.0079397 Chloride + 0.0085871 cardiolipin (tetraoctadecanoyl, n-C18:0) + 0.0085871 cardiolipin (14-methyl-hexadecanoyl, anteiso-C17) + 0.0085871 cardiolipin (15-methyl-hexadecanoyl, iso-C17) + 0.0079397 CoA + 0.0079397 Co2+ + 0.026124 CTP + 0.0079397 Cu2+ + 0.056954 L-cysteine + 0.014722 dATP + 0.012152 dCTP + 0.012152 dGTP + DNA replication + 0.014722 dTTP + 0.0079397 FAD + 0.0079397 Fe2+ + 0.0079397 Fe3+ + 0.26101 L-glutamine + 0.26101 L-glutamate(1-) + 0.40933 Glycine + 0.0018061 glycerol teichoic acid (n=45), linked, unsubstituted + 0.0018061 glycerol teichoic acid (n=45), linked, D-ala substituted + 0.0018061 glycerol teichoic acid (n=45), linked, glucose substituted + 0.0079397 Reduced glutathione + 0.042403 GTP + 41.257 H+ + 0.081948 L-histidine + 0.0018061 Isoheptadecanoyllipoteichoic acid (n=24), linked, unsubstituted + 0.0018061 Isoheptadecanoyllipoteichoic acid (n=24), linked, N-acetyl-D-glucosamine + 0.0018061 Isoheptadecanoyllipoteichoic acid (n=24), linked, D-alanine substituted + 0.0018061 Isoheptadecanoyllipoteichoic acid (n=24), linked, glucose substituted + 0.27043 L-isoleucine + 0.0079397 potassium + 0.34746 L-leucine + 0.3237 L-lysinium(1+) + 0.1135 L-methionine + 0.0079397 magnesium + 0.0079397 Mn2+ + 0.0079397 Menaquinone 8 + 0.0079397 NAD+ + 0.0079397 NADP+ + 0.0085871 phosphatidylethanolamine (dioctadecanoyl, n-C18:0) + 0.0085871 Phosphatidylethanolamine (14-methyl-hexadecanoyl, anteiso-C17) + 0.0085871 Phosphatidylethanolamine (15-methyl-hexadecanoyl, iso-C17) + 0.0085871 Phosphatidylglycerol (dioctadecanoyl, n-C18:0) + 0.0085871 Phosphatidylglycerol (14-methyl-hexadecanoyl, anteiso-C17) + 0.0085871 Phosphatidylglycerol (15-methyl-hexadecanoyl, iso-C17) + 0.17619 L-phenylalanine + 0.0079397 Protoheme + 0.16103 L-proline + Protein biosynthesis + 0.0079397 Putrescine + 0.0079397 Pyridoxal 5-phosphate + 0.0079397 Ubiquinone-8 + 0.0079397 Riboflavin + RNA transcription + 0.21675 L-serine + 0.0079397 Siroheme + 0.0079397 sulfate + 0.0079397 Spermidine + 0.0018061 Stearoyllipoteichoic acid (n=24), linked, unsubstituted + 0.0018061 Stearoyllipoteichoic acid (n=24), linked, N-acetyl-D-glucosamine + 0.0018061 Stearoyllipoteichoic acid (n=24), linked, D-alanine substituted + 0.0018061 Stearoyllipoteichoic acid (n=24), linked, glucose substituted + 0.0018061 minor teichoic acid (acetylgalactosamine glucose phosphate, n=30) + 0.0079397 5,6,7,8-Tetrahydrofolate + 0.0079397 Thiamine diphosphate + 0.18684 L-threonine + 0.054496 L-tryptophan + 0.11104 L-tyrosine + 0.0018061 Undecaprenyl diphosphate + 0.028225 UTP + 0.30772 L-valine + 0.0079397 Zinc → 0.0072242 Peptidoglycan polymer (n-1 subunits) + 41.257 ADP + 0.0079397 apoprotein + Produced biomass + 0.0079397 Cobinamide + 0.0079397 5,6-Dimethylbenzimidazole + 45.354 H2O + 41.2491 phosphate + 0.1849 Diphosphate  (cytosol)